Transport, periplasmatic in Escherichia coli C639 08 (part 5 of 6)
Subsystem of AGORA2 Escherichia coli C639 08, a genome-scale metabolic model of Escherichia coli C639 08, version 2.01. It holds 1136 reactions.

- Menaquinone 7 [extracellular space] ⇌ Menaquinone 7 [periplasm]. Menaquinone 7 diffusion extracellular to periplasm, no gene assigned.
- Morphine 3-Glucuronide [extracellular space] ⇌ Morphine 3-Glucuronide [periplasm]. Morphine 3-Glucuronide diffusion extracellular to periplasm, no gene assigned.
- H+ [periplasm] + Morphine 3-Glucuronide [periplasm] → H+ [cytosol] + Morphine 3-Glucuronide [cytosol]. Glucuronate transport in via proton symport Morphine 3-Glucuronide, periplasmatic, no gene assigned.
- Morphine 6-Glucuronide [extracellular space] ⇌ Morphine 6-Glucuronide [periplasm]. Morphine 6-Glucuronide diffusion extracellular to periplasm, no gene assigned.
- H+ [periplasm] + Morphine 6-Glucuronide [periplasm] → H+ [cytosol] + Morphine 6-Glucuronide [cytosol]. Glucuronate transport in via proton symport Morphine 6-Glucuronide, periplasmatic, no gene assigned.
- Morphine [cytosol] → Morphine [periplasm]. beta-glucuronidase reaction product export Morphine, periplasmatic, no gene assigned.
- Morphine [extracellular space] ⇌ Morphine [periplasm]. Morphine diffusion extracellular to periplasm, no gene assigned.
- methanesulfonate [extracellular space] ⇌ methanesulfonate [periplasm]. methanesulfonate diffusion extracellular to periplasm, no gene assigned.
- ATP [cytosol] + H2O [cytosol] + methanesulfonate [periplasm] → ADP [cytosol] + H+ [cytosol] + methanesulfonate [cytosol] + phosphate [cytosol]. methanesulfonate transport via ABC system (periplasm), periplasmatic, no gene assigned.
- 5-Methyltetrahydrofolate [cytosol] → 5-Methyltetrahydrofolate [periplasm]. Transport of Thf, Extracellular , periplasmatic, no gene assigned.
- Metronidazole Beta-D-Glucuronide [extracellular space] ⇌ Metronidazole Beta-D-Glucuronide [periplasm]. Metronidazole Beta-D-Glucuronide diffusion extracellular to periplasm, no gene assigned.
- H+ [periplasm] + Metronidazole Beta-D-Glucuronide [periplasm] → H+ [cytosol] + Metronidazole Beta-D-Glucuronide [cytosol]. Glucuronate transport in via proton symport Metronidazole Beta-D-Glucuronide, periplasmatic, no gene assigned.
- Metronidazole [cytosol] → Metronidazole [periplasm]. beta-glucuronidase reaction product export Metronidazole, periplasmatic, no gene assigned.
- Metronidazole [extracellular space] ⇌ Metronidazole [periplasm]. Metronidazole diffusion extracellular to periplasm, no gene assigned.
- Sodium [extracellular space] ⇌ Sodium [periplasm]. Sodium diffusion extracellular to periplasm, no gene assigned.
- H+ [cytosol] + Nicotinate [cytosol] ⇌ H+ [periplasm] + Nicotinate [periplasm]. Nicotinic acid transport by proton symport reversible, periplasmatic, no gene assigned.
- Nicotinate [extracellular space] ⇌ Nicotinate [periplasm]. Nicotinate diffusion extracellular to periplasm, no gene assigned.
- H+ [periplasm] + Sodium [cytosol] ⇌ H+ [cytosol] + Sodium [periplasm]. Sodium Proton Antiporter (H:Na Is 1:1), periplasmatic, no gene assigned.
- H+ [cytosol] + Nicotinamide [cytosol] ⇌ H+ [periplasm] + Nicotinamide [periplasm]. Nicotinamide transport by proton symport reversible, periplasmatic, no gene assigned.
- Nicotinamide [extracellular space] ⇌ Nicotinamide [periplasm]. Nicotinamide diffusion extracellular to periplasm, no gene assigned.
- Ammonium [periplasm] ⇌ Ammonium [cytosol]. Transport of Ammonium ion, periplasmatic, no gene assigned.
- Ammonium [extracellular space] ⇌ Ammonium [periplasm]. Ammonium diffusion extracellular to periplasm, no gene assigned.
- NMN [extracellular space] ⇌ NMN [periplasm]. NMN diffusion extracellular to periplasm, no gene assigned.
- NMN [periplasm] → NMN [cytosol]. NMN permease, periplasmatic, no gene assigned.
- Nitrite [extracellular space] ⇌ Nitrite [periplasm]. Nitrite diffusion extracellular to periplasm, no gene assigned.
- H+ [periplasm] + Nitrite [periplasm] → H+ [cytosol] + Nitrite [cytosol]. nitrite transport in via proton symport, irreversible, periplasmatic, no gene assigned.
- Nitrite [cytosol] + Nitrate [periplasm] → Nitrite [periplasm] + Nitrate [cytosol]. nitrate transport in via nitrite antiport, periplasmatic, no gene assigned.
- Nitrate [extracellular space] ⇌ Nitrate [periplasm]. Nitrate diffusion extracellular to periplasm, no gene assigned.
- ATP [cytosol] + H2O [cytosol] + Nitrate [periplasm] → ADP [cytosol] + H+ [cytosol] + Nitrate [cytosol] + phosphate [cytosol]. nitrate transport via ABC system, periplasmatic (EC 3.6.3.26), no gene assigned.
- H+ [periplasm] + Nitrate [periplasm] → H+ [cytosol] + Nitrate [cytosol]. nitrate transport in via proton symport, periplasmatic, no gene assigned.
- Nisoldipine (M5) Glucuronide [extracellular space] ⇌ Nisoldipine (M5) Glucuronide [periplasm]. Nisoldipine (M5) Glucuronide diffusion extracellular to periplasm, no gene assigned.
- H+ [periplasm] + Nisoldipine (M5) Glucuronide [periplasm] → H+ [cytosol] + Nisoldipine (M5) Glucuronide [cytosol]. Glucuronate transport in via proton symport Nisoldipine (M5) Glucuronide, periplasmatic, no gene assigned.
- Nisoldipine (M5) [cytosol] → Nisoldipine (M5) [periplasm]. beta-glucuronidase reaction product export Nisoldipine (M5), periplasmatic, no gene assigned.
- Nisoldipine (M5) [extracellular space] ⇌ Nisoldipine (M5) [periplasm]. Nisoldipine (M5) diffusion extracellular to periplasm, no gene assigned.
- Norverapamil Glucuronide [extracellular space] ⇌ Norverapamil Glucuronide [periplasm]. Norverapamil Glucuronide diffusion extracellular to periplasm, no gene assigned.
- H+ [periplasm] + Norverapamil Glucuronide [periplasm] → H+ [cytosol] + Norverapamil Glucuronide [cytosol]. Glucuronate transport in via proton symport Norverapamil Glucuronide, periplasmatic, no gene assigned.
- Norverapamil [extracellular space] ⇌ Norverapamil [periplasm]. Norverapamil diffusion extracellular to periplasm, no gene assigned.
- N-Hydroxylated Phenacetin Glucuronide [extracellular space] ⇌ N-Hydroxylated Phenacetin Glucuronide [periplasm]. N-Hydroxylated Phenacetin Glucuronide diffusion extracellular to periplasm, no gene assigned.
- N-Hydroxylated Phenacetin Glucuronide [periplasm] + H+ [periplasm] → N-Hydroxylated Phenacetin Glucuronide [cytosol] + H+ [cytosol]. Glucuronate transport in via proton symport N-Hydroxylated Phenacetin Glucuronide, periplasmatic, no gene assigned.
- N-Hydroxylated Phenacetin [cytosol] → N-Hydroxylated Phenacetin [periplasm]. beta-glucuronidase reaction product export N-Hydroxylated Phenacetin, periplasmatic, no gene assigned.
- N-Hydroxylated Phenacetin [extracellular space] ⇌ N-Hydroxylated Phenacetin [periplasm]. N-Hydroxylated Phenacetin diffusion extracellular to periplasm, no gene assigned.
- O2 [periplasm] → O2 [cytosol]. O2 transport in via diffusion, periplasmatic, no gene assigned.
- O2 [extracellular space] ⇌ O2 [periplasm]. O2 diffusion extracellular to periplasm, no gene assigned.
- octadecanoate (n-C18:0) [extracellular space] ⇌ octadecanoate (n-C18:0) [periplasm]. octadecanoate (n-C18:0) diffusion extracellular to periplasm, no gene assigned.
- H+ [periplasm] + octadecanoate (n-C18:0) [periplasm] → H+ [cytosol] + octadecanoate (n-C18:0) [cytosol]. Octadecanoate transport via proton symport, periplasmatic, no gene assigned.
- O-Desmethylepigalantamine Glucuronide [extracellular space] ⇌ O-Desmethylepigalantamine Glucuronide [periplasm]. O-Desmethylepigalantamine Glucuronide diffusion extracellular to periplasm, no gene assigned.
- H+ [periplasm] + O-Desmethylepigalantamine Glucuronide [periplasm] → H+ [cytosol] + O-Desmethylepigalantamine Glucuronide [cytosol]. Glucuronate transport in via proton symport O-Desmethylepigalantamine Glucuronide, periplasmatic, no gene assigned.
- O-Desmethylepigalantamine [cytosol] → O-Desmethylepigalantamine [periplasm]. beta-glucuronidase reaction product export O-Desmethylepigalantamine, periplasmatic, no gene assigned.
- O-Desmethylepigalantamine [extracellular space] ⇌ O-Desmethylepigalantamine [periplasm]. O-Desmethylepigalantamine diffusion extracellular to periplasm, no gene assigned.
- O-Desmethylgalantamine Glucuronide [extracellular space] ⇌ O-Desmethylgalantamine Glucuronide [periplasm]. O-Desmethylgalantamine Glucuronide diffusion extracellular to periplasm, no gene assigned.
- H+ [periplasm] + O-Desmethylgalantamine Glucuronide [periplasm] → H+ [cytosol] + O-Desmethylgalantamine Glucuronide [cytosol]. Glucuronate transport in via proton symport O-Desmethylgalantamine Glucuronide, periplasmatic, no gene assigned.
- O-Desmethylgalantamine [cytosol] → O-Desmethylgalantamine [periplasm]. beta-glucuronidase reaction product export O-Desmethylgalantamine, periplasmatic, no gene assigned.
- O-Desmethylgalantamine [extracellular space] ⇌ O-Desmethylgalantamine [periplasm]. O-Desmethylgalantamine diffusion extracellular to periplasm, no gene assigned.
- Etravarine Monohydroxylated Glucuronide (M7) [extracellular space] ⇌ Etravarine Monohydroxylated Glucuronide (M7) [periplasm]. Etravarine Monohydroxylated Glucuronide (M7) diffusion extracellular to periplasm, no gene assigned.
- H+ [periplasm] + Etravarine Monohydroxylated Glucuronide (M7) [periplasm] → H+ [cytosol] + Etravarine Monohydroxylated Glucuronide (M7) [cytosol]. Glucuronate transport in via proton symport Etravarine Monohydroxylated Glucuronide (M7), periplasmatic, no gene assigned.
- Etravarine Monohydroxylated (M1, M2, M3) [cytosol] → Etravarine Monohydroxylated (M1, M2, M3) [periplasm]. beta-glucuronidase reaction product export Etravarine Monohydroxylated (M1  M2  M3), periplasmatic, no gene assigned.
- Etravarine Monohydroxylated (M1, M2, M3) [extracellular space] ⇌ Etravarine Monohydroxylated (M1, M2, M3) [periplasm]. Etravarine Monohydroxylated (M1, M2, M3) diffusion extracellular to periplasm, no gene assigned.
- Phenobarbital O-Glucuronide [extracellular space] ⇌ Phenobarbital O-Glucuronide [periplasm]. Phenobarbital O-Glucuronide diffusion extracellular to periplasm, no gene assigned.
- H+ [periplasm] + Phenobarbital O-Glucuronide [periplasm] → H+ [cytosol] + Phenobarbital O-Glucuronide [cytosol]. Glucuronate transport in via proton symport Phenobarbital O-Glucuronide, periplasmatic, no gene assigned.
- P-Hydroxyphenobarbital [cytosol] → P-Hydroxyphenobarbital [periplasm]. beta-glucuronidase reaction product export P-Hydroxyphenobarbital, periplasmatic, no gene assigned.
- P-Hydroxyphenobarbital [extracellular space] ⇌ P-Hydroxyphenobarbital [periplasm]. P-Hydroxyphenobarbital diffusion extracellular to periplasm, no gene assigned.
- oxalate(2-) [cytosol] → oxalate(2-) [periplasm]. Oxalate secretion by diffusion, periplasmatic, no gene assigned.
- oxalate(2-) [extracellular space] ⇌ oxalate(2-) [periplasm]. oxalate(2-) diffusion extracellular to periplasm, no gene assigned.
- phenylacetate [extracellular space] ⇌ phenylacetate [periplasm]. phenylacetate diffusion extracellular to periplasm, no gene assigned.
- H+ [periplasm] + phenylacetate [periplasm] ⇌ H+ [cytosol] + phenylacetate [cytosol]. phenylacetate transport in via proton symporter, periplasmatic, no gene assigned.
- Lead [extracellular space] ⇌ Lead [periplasm]. Lead diffusion extracellular to periplasm, no gene assigned.
- ATP [cytosol] + H2O [cytosol] + Lead [cytosol] → ADP [cytosol] + H+ [cytosol] + Lead [periplasm] + phosphate [cytosol]. Lead (Pb+2) ABC transporter, periplasmatic, no gene assigned.
- p-Cresol [extracellular space] ⇌ p-Cresol [periplasm]. p-Cresol diffusion extracellular to periplasm, no gene assigned.
- H+ [periplasm] + p-Cresol [periplasm] ⇌ H+ [cytosol] + p-Cresol [cytosol]. p-cresol transport via proton symport, periplasmatic, no gene assigned.
- Protoheme [extracellular space] ⇌ Protoheme [periplasm]. Protoheme diffusion extracellular to periplasm, no gene assigned.
- ATP [cytosol] + H2O [cytosol] + Protoheme [periplasm] → ADP [cytosol] + H+ [cytosol] + Protoheme [cytosol] + phosphate [cytosol]. Heme transport via ABC system, periplasmatic, no gene assigned.
- L-phenylalanine [extracellular space] ⇌ L-phenylalanine [periplasm]. L-phenylalanine diffusion extracellular to periplasm, no gene assigned.
- H+ [periplasm] + L-phenylalanine [periplasm] → H+ [cytosol] + L-phenylalanine [cytosol]. L-phenylalanine transport via proton symport, periplasmatic, no gene assigned.
- L-phenylalanine [periplasm] ⇌ L-phenylalanine [cytosol]. Transport of L-Phenylalanine  via Diffusion, periplasmatic, no gene assigned.
- 3-(3-Hydroxyphenyl)Propionate Glucuronide [extracellular space] ⇌ 3-(3-Hydroxyphenyl)Propionate Glucuronide [periplasm]. 3-(3-Hydroxyphenyl)Propionate Glucuronide diffusion extracellular to periplasm, no gene assigned.
- H+ [periplasm] + 3-(3-Hydroxyphenyl)Propionate Glucuronide [periplasm] → H+ [cytosol] + 3-(3-Hydroxyphenyl)Propionate Glucuronide [cytosol]. Glucuronate transport in via proton symport 3-(3-Hydroxyphenyl)Propionate Glucuronide, periplasmatic, no gene assigned.
- p-hydroxyphenylpropionic acid [cytosol] → p-hydroxyphenylpropionic acid [periplasm]. beta-glucuronidase reaction product export 3-(3-hydroxyphenyl)propionate, periplasmatic, no gene assigned.
- p-hydroxyphenylpropionic acid [extracellular space] ⇌ p-hydroxyphenylpropionic acid [periplasm]. p-hydroxyphenylpropionic acid diffusion extracellular to periplasm, no gene assigned.
- Phenacetin Glucuronide [extracellular space] ⇌ Phenacetin Glucuronide [periplasm]. Phenacetin Glucuronide diffusion extracellular to periplasm, no gene assigned.
- H+ [periplasm] + Phenacetin Glucuronide [periplasm] → H+ [cytosol] + Phenacetin Glucuronide [cytosol]. Glucuronate transport in via proton symport Phenacetin Glucuronide, periplasmatic, no gene assigned.
- Pimelate [extracellular space] ⇌ Pimelate [periplasm]. Pimelate diffusion extracellular to periplasm, no gene assigned.
- Pimelate [periplasm] ⇌ Pimelate [cytosol]. pimelate transport via diffusion, reversible, periplasmatic, no gene assigned.
- ATP [cytosol] + H2O [cytosol] + phosphate [periplasm] → ADP [cytosol] + H+ [cytosol] + 2 phosphate [cytosol]. phosphate transport via ABC system, periplasmatic, no gene assigned.
- H+ [periplasm] + phosphate [periplasm] → H+ [cytosol] + phosphate [cytosol]. PIt6b irreversible, periplasmatic, no gene assigned.
- 3 Sodium [periplasm] + phosphate [periplasm] → 3 Sodium [cytosol] + phosphate [cytosol]. PIt7ir, periplasmatic, no gene assigned.
- phosphate [extracellular space] ⇌ phosphate [periplasm]. hydrogenphosphate diffusion extracellular to periplasm, no gene assigned.
- (R)-Pantothenate [extracellular space] ⇌ (R)-Pantothenate [periplasm]. (R)-Pantothenate diffusion extracellular to periplasm, no gene assigned.
- Sodium [periplasm] + (R)-Pantothenate [periplasm] → Sodium [cytosol] + (R)-Pantothenate [cytosol]. Pantothenate sodium symporter, periplasmatic, no gene assigned.
- H+ [cytosol] + Propionate [cytosol] ⇌ H+ [periplasm] + Propionate [periplasm]. Propionate transport via proton symport reversible, periplasmatic, no gene assigned.
- Propionate [extracellular space] ⇌ Propionate [periplasm]. propionate diffusion extracellular to periplasm, no gene assigned.
- Diphosphate [cytosol] → Diphosphate [periplasm]. Diphosphate exporter, periplasmatic, no gene assigned.
- Diphosphate [extracellular space] ⇌ Diphosphate [periplasm]. Diphosphate diffusion extracellular to periplasm, no gene assigned.
- Phenylpropanoate [extracellular space] ⇌ Phenylpropanoate [periplasm]. Phenylpropanoate diffusion extracellular to periplasm, no gene assigned.
- H+ [periplasm] + Phenylpropanoate [periplasm] ⇌ H+ [cytosol] + Phenylpropanoate [cytosol]. 3-phenylpropionate transport via proton symport, reversible, periplasmatic, no gene assigned.
- Probenecid Acyl Beta-D-Glucuronide [extracellular space] ⇌ Probenecid Acyl Beta-D-Glucuronide [periplasm]. Probenecid Acyl Beta-D-Glucuronide diffusion extracellular to periplasm, no gene assigned.
- H+ [periplasm] + Probenecid Acyl Beta-D-Glucuronide [periplasm] → H+ [cytosol] + Probenecid Acyl Beta-D-Glucuronide [cytosol]. Glucuronate transport in via proton symport Probenecid Acyl Beta-D-Glucuronide, periplasmatic, no gene assigned.
- Probenecid [cytosol] → Probenecid [periplasm]. beta-glucuronidase reaction product export Probenecid, periplasmatic, no gene assigned.
- Probenecid [extracellular space] ⇌ Probenecid [periplasm]. Probenecid diffusion extracellular to periplasm, no gene assigned.
- Prontosil Glucuronide [extracellular space] ⇌ Prontosil Glucuronide [periplasm]. Prontosil Glucuronide diffusion extracellular to periplasm, no gene assigned.
- H+ [periplasm] + Prontosil Glucuronide [periplasm] → H+ [cytosol] + Prontosil Glucuronide [cytosol]. Glucuronate transport in via proton symport Prontosil Glucuronide, periplasmatic, no gene assigned.
- Prontosil [cytosol] → Prontosil [periplasm]. beta-glucuronidase reaction product export Prontosil, periplasmatic, no gene assigned.
- Prontosil [extracellular space] ⇌ Prontosil [periplasm]. Prontosil diffusion extracellular to periplasm, no gene assigned.
- Propranolol Glucuronide [extracellular space] ⇌ Propranolol Glucuronide [periplasm]. Propranolol Glucuronide diffusion extracellular to periplasm, no gene assigned.
- H+ [periplasm] + Propranolol Glucuronide [periplasm] → H+ [cytosol] + Propranolol Glucuronide [cytosol]. Glucuronate transport in via proton symport Propranolol Glucuronide, periplasmatic, no gene assigned.
- Propranolol [cytosol] → Propranolol [periplasm]. beta-glucuronidase reaction product export Propranolol, periplasmatic, no gene assigned.
- Propranolol [extracellular space] ⇌ Propranolol [periplasm]. Propranolol diffusion extracellular to periplasm, no gene assigned.
- L-proline [extracellular space] ⇌ L-proline [periplasm]. L-proline diffusion extracellular to periplasm, no gene assigned.
- L-proline [periplasm] ⇌ L-proline [cytosol]. Transport of Proline via Pat4, periplasmatic, no gene assigned.
- ATP [cytosol] + H2O [cytosol] + L-proline [periplasm] → ADP [cytosol] + H+ [cytosol] + phosphate [cytosol] + L-proline [cytosol]. L-proline transport via ABC system, periplasmatic, no gene assigned.
- H+ [periplasm] + L-proline [periplasm] → H+ [cytosol] + L-proline [cytosol]. L proline transport in via proton symport, periplasmatic, no gene assigned.
- Sodium [periplasm] + L-proline [periplasm] → Sodium [cytosol] + L-proline [cytosol]. Na+/Proline-L Symporter, periplasmatic, no gene assigned.
- Paroxetine Mii Glucuronide [extracellular space] ⇌ Paroxetine Mii Glucuronide [periplasm]. Paroxetine Mii Glucuronide diffusion extracellular to periplasm, no gene assigned.
- H+ [periplasm] + Paroxetine Mii Glucuronide [periplasm] → H+ [cytosol] + Paroxetine Mii Glucuronide [cytosol]. Glucuronate transport in via proton symport Paroxetine Mii Glucuronide, periplasmatic, no gene assigned.
- Paroxetine Mii [cytosol] → Paroxetine Mii [periplasm]. beta-glucuronidase reaction product export Paroxetine Mii, periplasmatic, no gene assigned.
- Paroxetine Mii [extracellular space] ⇌ Paroxetine Mii [periplasm]. Paroxetine Mii diffusion extracellular to periplasm, no gene assigned.
- Paroxetine Mi Glucuronide [extracellular space] ⇌ Paroxetine Mi Glucuronide [periplasm]. Paroxetine Mi Glucuronide diffusion extracellular to periplasm, no gene assigned.
- H+ [periplasm] + Paroxetine Mi Glucuronide [periplasm] → H+ [cytosol] + Paroxetine Mi Glucuronide [cytosol]. Glucuronate transport in via proton symport Paroxetine Mi Glucuronide, periplasmatic, no gene assigned.
- Paroxetine Mi [cytosol] → Paroxetine Mi [periplasm]. beta-glucuronidase reaction product export Paroxetine Mi, periplasmatic, no gene assigned.
- Paroxetine Mi [extracellular space] ⇌ Paroxetine Mi [periplasm]. Paroxetine Mi diffusion extracellular to periplasm, no gene assigned.
- pitavastatin-glucuronide [extracellular space] ⇌ pitavastatin-glucuronide [periplasm]. pitavastatin-glucuronide diffusion extracellular to periplasm, no gene assigned.
- H+ [periplasm] + pitavastatin-glucuronide [periplasm] → H+ [cytosol] + pitavastatin-glucuronide [cytosol]. Glucuronate transport in via proton symport pitavastatin-glucuronide, periplasmatic, no gene assigned.
- pitavastatin [cytosol] → pitavastatin [periplasm]. beta-glucuronidase reaction product export pitavastatin, periplasmatic, no gene assigned.
- pitavastatin [extracellular space] ⇌ pitavastatin [periplasm]. pitavastatin diffusion extracellular to periplasm, no gene assigned.
- pravastatin glucuronide [extracellular space] ⇌ pravastatin glucuronide [periplasm]. pravastatin glucuronide diffusion extracellular to periplasm, no gene assigned.
- H+ [periplasm] + pravastatin glucuronide [periplasm] → H+ [cytosol] + pravastatin glucuronide [cytosol]. Glucuronate transport in via proton symport pravastatin glucuronide, periplasmatic, no gene assigned.
- pravastatin [cytosol] → pravastatin [periplasm]. beta-glucuronidase reaction product export pravastatin, periplasmatic, no gene assigned.
- pravastatin [extracellular space] ⇌ pravastatin [periplasm]. pravastatin diffusion extracellular to periplasm, no gene assigned.
- Pyridoxamine [extracellular space] ⇌ Pyridoxamine [periplasm]. Pyridoxamine diffusion extracellular to periplasm, no gene assigned.
- ATP [cytosol] + H2O [cytosol] + Pyridoxamine [periplasm] → ADP [cytosol] + H+ [cytosol] + phosphate [cytosol] + Pyridoxamine [cytosol]. Pyridoxamine transport via ECF transporter, periplasmatic, no gene assigned.
- Pyridoxine [extracellular space] ⇌ Pyridoxine [periplasm]. Pyridoxine diffusion extracellular to periplasm, no gene assigned.
- ATP [cytosol] + H2O [cytosol] + Pyridoxine [periplasm] → ADP [cytosol] + H+ [cytosol] + phosphate [cytosol] + Pyridoxine [cytosol]. Pyridoxine transport via ECF transporter, periplasmatic, no gene assigned.
- Pyridoxal [extracellular space] ⇌ Pyridoxal [periplasm]. Pyridoxal diffusion extracellular to periplasm, no gene assigned.
- ATP [cytosol] + H2O [cytosol] + Pyridoxal [periplasm] → ADP [cytosol] + H+ [cytosol] + phosphate [cytosol] + Pyridoxal [cytosol]. Pyridoxal transport via ECF transporter, periplasmatic, no gene assigned.
- Lactam N-Glucuronide Of R406 [extracellular space] ⇌ Lactam N-Glucuronide Of R406 [periplasm]. Lactam N-Glucuronide Of R406 diffusion extracellular to periplasm, no gene assigned.
- H+ [periplasm] + Lactam N-Glucuronide Of R406 [periplasm] → H+ [cytosol] + Lactam N-Glucuronide Of R406 [cytosol]. Glucuronate transport in via proton symport Lactam N-Glucuronide Of R406, periplasmatic, no gene assigned.
- R406 [cytosol] → R406 [periplasm]. beta-glucuronidase reaction product export R406, periplasmatic, no gene assigned.
- R406 [extracellular space] ⇌ R406 [periplasm]. R406 diffusion extracellular to periplasm, no gene assigned.
- Glucuronide R529 [extracellular space] ⇌ Glucuronide R529 [periplasm]. Glucuronide R529 diffusion extracellular to periplasm, no gene assigned.
- H+ [periplasm] + Glucuronide R529 [periplasm] → H+ [cytosol] + Glucuronide R529 [cytosol]. Glucuronate transport in via proton symport Glucuronide R529, periplasmatic, no gene assigned.
- R529 [cytosol] → R529 [periplasm]. beta-glucuronidase reaction product export R529, periplasmatic, no gene assigned.
- R529 [extracellular space] ⇌ R529 [periplasm]. R529 diffusion extracellular to periplasm, no gene assigned.
- R788 (Fostamatinib) [extracellular space] ⇌ R788 (Fostamatinib) [periplasm]. R788 (Fostamatinib) diffusion extracellular to periplasm, no gene assigned.
- regorafenib-N-ß-glucuronide [extracellular space] ⇌ regorafenib-N-ß-glucuronide [periplasm]. regorafenib-N-?î?Ö-glucuronide diffusion extracellular to periplasm, no gene assigned.
- H+ [periplasm] + regorafenib-N-ß-glucuronide [periplasm] → H+ [cytosol] + regorafenib-N-ß-glucuronide [cytosol]. Glucuronate transport in via proton symport regorafenib-glucuronide, periplasmatic, no gene assigned.
- Regorafenib [cytosol] → Regorafenib [periplasm]. beta-glucuronidase reaction product export regorafenib, periplasmatic, no gene assigned.
- Regorafenib [extracellular space] ⇌ Regorafenib [periplasm]. Regorafenib diffusion extracellular to periplasm, no gene assigned.
- Repaglinide Acyl-Beta-D-Glucuronide [extracellular space] ⇌ Repaglinide Acyl-Beta-D-Glucuronide [periplasm]. Repaglinide Acyl-Beta-D-Glucuronide diffusion extracellular to periplasm, no gene assigned.
- H+ [periplasm] + Repaglinide Acyl-Beta-D-Glucuronide [periplasm] → H+ [cytosol] + Repaglinide Acyl-Beta-D-Glucuronide [cytosol]. Glucuronate transport in via proton symport Repaglinide Acyl-Beta-D-Glucuronide, periplasmatic, no gene assigned.
- Repaglinide [cytosol] → Repaglinide [periplasm]. beta-glucuronidase reaction product export Repaglinide, periplasmatic, no gene assigned.
- Repaglinide [extracellular space] ⇌ Repaglinide [periplasm]. Repaglinide diffusion extracellular to periplasm, no gene assigned.
- Riboflavin [extracellular space] ⇌ Riboflavin [periplasm]. Riboflavin diffusion extracellular to periplasm, no gene assigned.
- H+ [periplasm] + Riboflavin [periplasm] ⇌ H+ [cytosol] + Riboflavin [cytosol]. riboflavin transport in via proton symport reversible, periplasmatic, no gene assigned.
- D-ribose [extracellular space] ⇌ D-ribose [periplasm]. D-ribose diffusion extracellular to periplasm, no gene assigned.
- ATP [cytosol] + H2O [cytosol] + D-ribose [periplasm] → ADP [cytosol] + H+ [cytosol] + phosphate [cytosol] + D-ribose [cytosol]. D-ribose transport via ABC system, periplasmatic (EC 3.6.3.17), no gene assigned.
- ATP [cytosol] + H2O [cytosol] + D-ribose [cytosol] → ADP [cytosol] + H+ [cytosol] + phosphate [cytosol] + D-ribose [periplasm]. D-ribose transport out via ABC system, periplasmatic, no gene assigned.
- L-Rhamnose [extracellular space] ⇌ L-Rhamnose [periplasm]. L-Rhamnose diffusion extracellular to periplasm, no gene assigned.
- H+ [periplasm] + L-Rhamnose [periplasm] ⇌ H+ [cytosol] + L-Rhamnose [cytosol]. L-rhamnose transport via proton symport, periplasmatic, no gene assigned.
- SKF 104557 Carbamyl Glucuronide [extracellular space] ⇌ SKF 104557 Carbamyl Glucuronide [periplasm]. SKF 104557 Carbamyl Glucuronide diffusion extracellular to periplasm, no gene assigned.
- H+ [periplasm] + SKF 104557 Carbamyl Glucuronide [periplasm] → H+ [cytosol] + SKF 104557 Carbamyl Glucuronide [cytosol]. Glucuronate transport in via proton symport SKF 104557 Carbamyl Glucuronide, periplasmatic, no gene assigned.
- SKF 104557 (N-Despropyl Ropinirole) [cytosol] → SKF 104557 (N-Despropyl Ropinirole) [periplasm]. beta-glucuronidase reaction product export SKF 104557  (N-Despropyl Ropinirole), periplasmatic, no gene assigned.
- SKF 104557 (N-Despropyl Ropinirole) [extracellular space] ⇌ SKF 104557 (N-Despropyl Ropinirole) [periplasm]. SKF 104557  (N-Despropyl Ropinirole) diffusion extracellular to periplasm, no gene assigned.
- SKF 96990 Glucuronide [extracellular space] ⇌ SKF 96990 Glucuronide [periplasm]. SKF 96990 Glucuronide diffusion extracellular to periplasm, no gene assigned.
- H+ [periplasm] + SKF 96990 Glucuronide [periplasm] → H+ [cytosol] + SKF 96990 Glucuronide [cytosol]. Glucuronate transport in via proton symport SKF 96990 Glucuronide, periplasmatic, no gene assigned.
- SKF 96990 [cytosol] → SKF 96990 [periplasm]. beta-glucuronidase reaction product export SKF 96990, periplasmatic, no gene assigned.
- SKF 96990 [extracellular space] ⇌ SKF 96990 [periplasm]. SKF 96990 diffusion extracellular to periplasm, no gene assigned.
- SKF 89124 Glucuronide [extracellular space] ⇌ SKF 89124 Glucuronide [periplasm]. SKF 89124 Glucuronide diffusion extracellular to periplasm, no gene assigned.
- H+ [periplasm] + SKF 89124 Glucuronide [periplasm] → H+ [cytosol] + SKF 89124 Glucuronide [cytosol]. Glucuronate transport in via proton symport SKF 89124 Glucuronide, periplasmatic, no gene assigned.
- Hydroxy Ropinirole [cytosol] → Hydroxy Ropinirole [periplasm]. beta-glucuronidase reaction product export Hydroxy Ropinirole, periplasmatic, no gene assigned.
- Hydroxy Ropinirole [extracellular space] ⇌ Hydroxy Ropinirole [periplasm]. Hydroxy Ropinirole diffusion extracellular to periplasm, no gene assigned.
- rosuvastatin-glucuronide [extracellular space] ⇌ rosuvastatin-glucuronide [periplasm]. rosuvastatin-glucuronide diffusion extracellular to periplasm, no gene assigned.
- H+ [periplasm] + rosuvastatin-glucuronide [periplasm] → H+ [cytosol] + rosuvastatin-glucuronide [cytosol]. Glucuronate transport in via proton symport rosuvastatin-glucuronide, periplasmatic, no gene assigned.
- rosuvastatin [cytosol] → rosuvastatin [periplasm]. beta-glucuronidase reaction product export rosuvastatin, periplasmatic, no gene assigned.
- rosuvastatin [extracellular space] ⇌ rosuvastatin [periplasm]. rosuvastatin diffusion extracellular to periplasm, no gene assigned.
- R-6-Hydroxywarfarin Glucuronate [extracellular space] ⇌ R-6-Hydroxywarfarin Glucuronate [periplasm]. R-6-Hydroxywarfarin Glucuronate diffusion extracellular to periplasm, no gene assigned.
- R-6-Hydroxywarfarin Glucuronate [periplasm] + H+ [periplasm] → R-6-Hydroxywarfarin Glucuronate [cytosol] + H+ [cytosol]. Glucuronate transport in via proton symport R-6-Hydroxywarfarin Glucuronate, periplasmatic, no gene assigned.
- R-6-Hydroxywarfarin [cytosol] → R-6-Hydroxywarfarin [periplasm]. beta-glucuronidase reaction product export R-6-Hydroxywarfarin, periplasmatic, no gene assigned.
- R-6-Hydroxywarfarin [extracellular space] ⇌ R-6-Hydroxywarfarin [periplasm]. R-6-Hydroxywarfarin diffusion extracellular to periplasm, no gene assigned.
- R-7-Hydroxy Warfarin Glucuronate [extracellular space] ⇌ R-7-Hydroxy Warfarin Glucuronate [periplasm]. R-7-Hydroxy Warfarin Glucuronate diffusion extracellular to periplasm, no gene assigned.
- R-7-Hydroxy Warfarin Glucuronate [periplasm] + H+ [periplasm] → R-7-Hydroxy Warfarin Glucuronate [cytosol] + H+ [cytosol]. Glucuronate transport in via proton symport R-7-Hydroxy Warfarin Glucuronate, periplasmatic, no gene assigned.
- R-7-Hydroxywarfarin [cytosol] → R-7-Hydroxywarfarin [periplasm]. beta-glucuronidase reaction product export R-7-Hydroxywarfarin, periplasmatic, no gene assigned.
- R-7-Hydroxywarfarin [extracellular space] ⇌ R-7-Hydroxywarfarin [periplasm]. R-7-Hydroxywarfarin diffusion extracellular to periplasm, no gene assigned.
- R-8-Hydroxywarfarin Glucuronate [extracellular space] ⇌ R-8-Hydroxywarfarin Glucuronate [periplasm]. R-8-Hydroxywarfarin Glucuronate diffusion extracellular to periplasm, no gene assigned.
- R-8-Hydroxywarfarin Glucuronate [periplasm] + H+ [periplasm] → R-8-Hydroxywarfarin Glucuronate [cytosol] + H+ [cytosol]. Glucuronate transport in via proton symport R-8-Hydroxywarfarin Glucuronate, periplasmatic, no gene assigned.
- R-8-Hydroxywarfarin [cytosol] → R-8-Hydroxywarfarin [periplasm]. beta-glucuronidase reaction product export R-8-Hydroxywarfarin, periplasmatic, no gene assigned.
- R-8-Hydroxywarfarin [extracellular space] ⇌ R-8-Hydroxywarfarin [periplasm]. R-8-Hydroxywarfarin diffusion extracellular to periplasm, no gene assigned.
- Salicin [extracellular space] ⇌ Salicin [periplasm]. Salicin diffusion extracellular to periplasm, no gene assigned.
- Phosphoenolpyruvate [cytosol] + Salicin [periplasm] → Pyruvate [cytosol] + Salicin 6-phosphate [cytosol]. salicin transport via PEP:Pyr PTS, periplasmatic, no gene assigned.
- D-glucitol [extracellular space] ⇌ D-glucitol [periplasm]. D-glucitol diffusion extracellular to periplasm, no gene assigned.
- Phosphoenolpyruvate [cytosol] + D-glucitol [periplasm] → Pyruvate [cytosol] + D-Sorbitol 6-phosphate [cytosol]. D sorbitol transport via PEPPyr PTS, periplasmatic, no gene assigned.
- Sb-611855 (Intermediate Of M3) [cytosol] → Sb-611855 (Intermediate Of M3) [periplasm]. beta-glucuronidase reaction product export Sb-611855 (Intermediate Of M3), periplasmatic, no gene assigned.
- Sb-611855 (Intermediate Of M3) [extracellular space] ⇌ Sb-611855 (Intermediate Of M3) [periplasm]. Sb-611855 (Intermediate Of M3) diffusion extracellular to periplasm, no gene assigned.
- Sb_Y (Intermediate Of M4) [cytosol] → Sb_Y (Intermediate Of M4) [periplasm]. beta-glucuronidase reaction product export Sb_Y (Intermediate Of M4), periplasmatic, no gene assigned.
- Sb_Y (Intermediate Of M4) [extracellular space] ⇌ Sb_Y (Intermediate Of M4) [periplasm]. Sb_Y (Intermediate Of M4) diffusion extracellular to periplasm, no gene assigned.
- SCH 488128 [extracellular space] ⇌ SCH 488128 [periplasm]. SCH 488128 diffusion extracellular to periplasm, no gene assigned.
- H+ [periplasm] + SCH 488128 [periplasm] → H+ [cytosol] + SCH 488128 [cytosol]. Glucuronate transport in via proton symport SCH 488128, periplasmatic, no gene assigned.
- SCH 57871 Glucuronide [extracellular space] ⇌ SCH 57871 Glucuronide [periplasm]. SCH 57871 Glucuronide diffusion extracellular to periplasm, no gene assigned.
- H+ [periplasm] + SCH 57871 Glucuronide [periplasm] → H+ [cytosol] + SCH 57871 Glucuronide [cytosol]. Glucuronate transport in via proton symport SCH 57871 Glucuronide, periplasmatic, no gene assigned.
- SCH 57871 [cytosol] → SCH 57871 [periplasm]. beta-glucuronidase reaction product export SCH 57871, periplasmatic, no gene assigned.
- SCH 57871 [extracellular space] ⇌ SCH 57871 [periplasm]. SCH 57871 diffusion extracellular to periplasm, no gene assigned.
- selenite [extracellular space] ⇌ selenite [periplasm]. selenite diffusion extracellular to periplasm, no gene assigned.